allOutput (diCenzo-GC/S_meliloti_pSymA_swapping): beta-Alanine metabolism
Organism: an organism or community that the file does not name
4 reactions and 5 genes.
The model file names no subsystems; reactions are grouped by the subsystem or pathway that their identifiers have in BiGG, VMH, KEGG or MetaCyc, so a group may be only a fragment of its pathway.

reaction | equation | compartment | EC | gene rule | PMID
rxn00174: Malonyl-CoA carboxy-lyase | H+ + Malonyl-CoA <-> CO2 + Acetyl-CoA | cytosol | 4.1.1.9 | Annotated_BL225C.CDS.11017 | -
rxn00501_c0: 3-Oxopropanoate:NAD+ oxidoreductase (decarboxylating, | CoA + NAD + 3-Oxopropanoate <-> NADH + CO2 + Acetyl-CoA | cytosol | 1.2.1.18, 1.2.1.27 | Annotated_BL225C.CDS.7479 | -
rxn00656_c0: L-Alanine:3-oxopropanoate aminotransferase | 3-Oxopropanoate + L-Alanine <-> Pyruvate + beta-Alanine | cytosol | 2.6.1.18 | Annotated_BL225C.CDS.10195 or Annotated_BL225C.CDS.9362 | -
rxn01791_c0: Pantoate beta alanine ligase AMP forming | ATP + beta-Alanine + Pantoate -> PAN + PPi + AMP | cytosol | 6.3.2.1 | Annotated_BL225C.CDS.9116 | -

Genes: Annotated_BL225C.CDS.11017, Annotated_BL225C.CDS.7479, Annotated_BL225C.CDS.10195, Annotated_BL225C.CDS.9362, Annotated_BL225C.CDS.9116